One subsystem of Path2Models BMID000000142489, a genome-scale metabolic model of Eubacterium siraeum V10Sc8a: 10 reactions and 11 genes.
The model assigns no subsystems; reactions are grouped by the KEGG pathway of their KEGG reaction, so a group may be only a fragment of its pathway. Arrows are two-way because the pipeline did not curate directions.

1. beta-alanine:2-oxoglutarate aminotransferase, EC 2.6.1.19, 2.6.1.55
   3-oxopropanoate + L-glutamate <=> beta-alanine zwitterion + 2-oxoglutarate  (intracellular)
   Genes: ES1_26120
   KEGG R00908

2. L-Alanine:3-oxopropanoate aminotransferase, EC 2.6.1.18
   3-oxopropanoate + L-alanine zwitterion <=> beta-alanine zwitterion + pyruvate  (intracellular)
   Genes: ES1_26120
   KEGG R00907

3. glycerone-phosphate phosphate-lyase (methylglyoxal-forming), EC 4.2.3.3
   methylglyoxal + phosphate <=> glycerone phosphate  (intracellular)
   Genes: ES1_17160
   KEGG R01016

4. Propane-1,2-diol:NAD+ oxidoreductase, EC 1.1.1.77
   H(+) + NADH(2-) + (S)-lactaldehyde <=> propane-1,2-diol + NAD(+)  (intracellular)
   Genes: ES1_21710
   KEGG R02257

5. Acetyl-CoA:carbon-dioxide ligase (ADP-forming), EC 6.4.1.2
   H(+) + malonyl-CoA(5-) + ADP + phosphate <=> acetyl-CoA(4-) + ATP + bicarbonate  (intracellular)
   Genes: ES1_25750 or ES1_25760 or ES1_25770 or ES1_25790
   KEGG R00742

6. ATP:propanoate adenylyltransferase, EC 2.8.3.1, 6.2.1.1, 6.2.1.17
   H(+) + ATP + propionate <=> diphosphate(3-) + propanoyl-AMP(1-)  (intracellular)
   Genes: ES1_15390
   KEGG R01354

7. Propionyladenylate:CoA propionyltransferase, EC 6.2.1.1, 6.2.1.17
   H(+) + AMP + propionyl-CoA(4-) <=> CoA + propanoyl-AMP(1-)  (intracellular)
   Genes: ES1_15390
   KEGG R00926

8. ATP:propanoate phosphotransferase, EC 2.7.2.1, 2.7.2.15
   ATP + propionate <=> propanoyl phosphate + ADP  (intracellular)
   Genes: ES1_07320
   KEGG R01353

9. propanoyl-CoA:phosphate propanoyltransferase, EC 2.3.1.8, 2.3.1.n10
   CoA + propanoyl phosphate <=> propionyl-CoA(4-) + phosphate  (intracellular)
   Genes: ES1_09250
   KEGG R00921

10. propanoyl-CoA:formate C-propanoyltransferase, EC 2.3.1.54
   formate + propionyl-CoA(4-) <=> CoA + 2-oxobutanoate  (intracellular)
   Genes: ES1_02880
   KEGG R06987

Genes: ES1_26120, ES1_17160, ES1_21710, ES1_25750, ES1_25760, ES1_25770, ES1_25790, ES1_09250, ES1_02880, ES1_15390, ES1_07320

Subsystem: Propanoate metabolism